AGORA2 Bacteroides sp 2 1 22: Alanine and aspartate metabolism
Organism: Bacteroides sp 2 1 22
11 reactions and 21 genes.

1. D-alanine--D-alanine ligase (EC 6.3.2.4) (ALAALA)
   2 D-alanine + ATP => ADP + D-Alanyl-D-alanine + proton + hydrogenphosphate  (cytosol)
   Genes: 469588.3.peg.1087

2. L-alanine dehydrogenase (ALAD_L), EC 1.4.1.1
   L-alanine + Water + Nicotinamide adenine dinucleotide => proton + Nicotinamide adenine dinucleotide - reduced + Ammonium + Pyruvate  (cytosol)
   Genes: 469588.3.4017.peg

3. Alanine Racemase (ALAR), EC 5.1.1.1
   L-alanine <=> D-alanine  (cytosol)
   Genes: 469588.3.3285.peg

4. Argininosuccinate Lyase (ARGSL), EC 4.3.2.1
   N(omega)-(L-Arginino)succinate <=> L-arginine + Fumarate  (cytosol)
   Genes: 469588.3.1067_26.peg or 469588.3.3087_25.peg

5. Argininosuccinate Synthase (ARGSS), EC 6.3.4.5
   L-aspartate + ATP + L-citrulline => AMP + N(omega)-(L-Arginino)succinate + proton + Diphosphate  (cytosol)
   Genes: 469588.3.1028_23.peg

6. Asparagine Synthase (Glutamine-Hydrolysing) (ASNS1), EC 6.3.5.4
   L-aspartate + ATP + L-glutamine + Water => AMP + L-asparagine + L-glutamate + proton + Diphosphate  (cytosol)
   Genes: 469588.3.1827_11.peg

7. L-Asparagine Amidohydrolase / Cyanoamino Acid Metabolism / Nitrogen Metabolism Ec:3.5.1.1 Ec:3.5.1.38 (r0127)
   L-asparagine + Water => L-aspartate + Ammonium  (cytosol)
   Genes: 469588.3.1210_16.peg or 469588.3.1802_16.peg or 469588.3.878_15.peg

8. asparagine synthetase (ASNS2), EC 6.3.1.1
   L-aspartate + ATP + Ammonium => AMP + L-asparagine + proton + Diphosphate  (cytosol)
   Genes: 469588.3.1459.peg

9. L-aspartate 4-carboxy-lyase (L-alanine-forming) (ASP4DC), EC 4.1.1.12
   L-aspartate + proton <=> L-alanine + Carbon dioxide  (cytosol)
   Genes: 469588.3.2011.peg

10. L-aspartase (ASPT), EC 4.3.1.1
   L-aspartate => Fumarate + Ammonium  (cytosol)
   Genes: 469588.3.peg.1211 or 469588.3.peg.3811 or 469588.3.peg.4146 or 469588.3.peg.881

11. Aspartate Transaminase (ASPTA), EC 2.6.1.1
   2-Oxoglutarate + L-aspartate <=> L-glutamate + Oxaloacetate  (cytosol)
   Genes: 469588.3.1080.peg or 469588.3.1236.peg or 469588.3.3003.peg or 469588.3.3148.peg or 469588.3.4658.peg

Genes: 469588.3.peg.1087, 469588.3.4017.peg, 469588.3.3285.peg, 469588.3.1067_26.peg, 469588.3.3087_25.peg, 469588.3.1028_23.peg, 469588.3.1827_11.peg, 469588.3.1459.peg, 469588.3.2011.peg, 469588.3.peg.1211, 469588.3.peg.3811, 469588.3.peg.4146, 469588.3.peg.881, 469588.3.1080.peg, 469588.3.1236.peg, 469588.3.3003.peg, 469588.3.3148.peg, 469588.3.4658.peg, 469588.3.1210_16.peg, 469588.3.1802_16.peg, 469588.3.878_15.peg